One subsystem of Path2Models BMID000000141520, a genome-scale metabolic model of Moraxella catarrhalis (strain RH4): 26 reactions and 17 genes.
The model assigns no subsystems; reactions are grouped by the KEGG pathway of their KEGG reaction, so a group may be only a fragment of its pathway. Arrows are two-way because the pipeline did not curate directions.

1. 5,10-Methylenetetrahydrofolate:dUMP C-methyltransferase, EC 2.1.1.45
   (6R)-5,10-methylenetetrahydrofolate + dUMP <-> dTMP + dihydrofolate(2-)  (intracellular)
   Genes: MCR_1491 or MetaCyc_GHBK_1532_MONOMER

2. 5,6,7,8-tetrahydrofolate:NAD+ oxidoreductase, EC 1.5.1.3
   H(+) + NADH(2-) + dihydrofolate(2-) <-> (6S)-5,6,7,8-tetrahydrofolate + NAD(+)  (intracellular)
   Genes: MCR_1490

3. dihydrofolate:NAD+ oxidoreductase, EC 1.5.1.3
   H(+) + NADH(2-) + folate <-> dihydrofolate(2-) + NAD(+)  (intracellular)
   Genes: MCR_1490

4. 5,6,7,8-tetrahydrofolate:NADP+ oxidoreductase, EC 1.5.1.3
   H(+) + dihydrofolate(2-) + NADPH <-> NADP(+) + (6S)-5,6,7,8-tetrahydrofolate  (intracellular)
   Genes: MCR_1490 or MetaCyc_GHBK_1531_MONOMER

5. dihydrofolate:NADP+ oxidoreductase, EC 1.5.1.3
   H(+) + NADPH + folate <-> dihydrofolate(2-) + NADP(+)  (intracellular)
   Genes: MCR_1490

6. 5,10-methylenetetrahydrofolate:NADP+ oxidoreductase, EC 1.5.1.5
   (6R)-5,10-methylenetetrahydrofolate + NADP(+) <-> (6R)-5,10-methenyltetrahydrofolate + NADPH  (intracellular)
   Genes: MCR_1044 or MetaCyc_GHBK_1068_MONOMER

7. R04326, EC 2.1.2.2
   H2O + N(1)-(5-phospho-D-ribosyl)glycinamide(1-) + (6R)-5,10-methenyltetrahydrofolate <-> 2 H(+) + N(2)-formyl-N(1)-(5-phospho-D-ribosyl)glycinamide(2-) + (6S)-5,6,7,8-tetrahydrofolate  (intracellular)
   Genes: MCR_0578

8. 10-Formyltetrahydrofolate:5'-phosphoribosylglycinamide formyltransferase, EC 2.1.2.2
   H(+) + N(2)-formyl-N(1)-(5-phospho-D-ribosyl)glycinamide(2-) + (6S)-5,6,7,8-tetrahydrofolate <-> 10-formyltetrahydrofolate(2-) + N(1)-(5-phospho-D-ribosyl)glycinamide(1-)  (intracellular)
   Genes: MCR_0578 or MCR_0614 or MetaCyc_GHBK_596_MONOMER

9. 10-Formyltetrahydrofolate:5'-phosphoribosyl-5-amino-4-imidazolecarboxamide formyltransferase, EC 2.1.2.3
   10-formyltetrahydrofolate(2-) + 5-amino-1-(5-phospho-D-ribosyl)imidazole-4-carboxamide(2-) <-> 5-formamido-1-(5-phospho-D-ribosyl)imidazole-4-carboxamide(2-) + (6S)-5,6,7,8-tetrahydrofolate  (intracellular)
   Genes: MCR_0614 or MCR_0578 or MetaCyc_GHBK_633_MONOMER

10. 5,10-Methylenetetrahydrofolate:glycine hydroxymethyltransferase, EC 2.1.2.1
   (6R)-5,10-methylenetetrahydrofolate + H2O + glycine <-> L-serine + (6S)-5,6,7,8-tetrahydrofolate  (intracellular)
   Genes: MCR_1625 or MCR_1279 or MetaCyc_GHBK_1670_MONOMER

11. S-aminomethyldihydrolipoylprotein:(6S)-tetrahydrofolate aminomethyltransferase (ammonia-forming), EC 2.1.2.10
   NH4(+) + dihydrolipoylprotein + (6R)-5,10-methylenetetrahydrofolate <-> (6S)-5,6,7,8-tetrahydrofolate + S(8)-aminomethyldihydrolipoylprotein  (intracellular)
   Genes: MCR_1279 or MCR_1625

12. 10-Formyltetrahydrofolate:L-methionyl-tRNA N-formyltransferase, EC 2.1.2.9
   (6S)-5,6,7,8-tetrahydrofolate + N-formylmethionyl-tRNA(fMet) <-> 10-formyltetrahydrofolate(2-) + Met-tRNA(Met)  (intracellular)
   Genes: MCR_1897

13. 5,10-Methenyltetrahydrofolate 5-hydrolase (decyclizing), EC 3.5.4.9, 6.3.4.3
   H2O + (6R)-5,10-methenyltetrahydrofolate <-> H(+) + 10-formyltetrahydrofolate(2-)  (intracellular)
   Genes: MCR_1044 or MetaCyc_GHBK_1068_MONOMER

14. Formate:tetrahydrofolate ligase (ADP-forming), EC 3.5.4.9, 6.3.4.3
   ATP + formate + (6S)-5,6,7,8-tetrahydrofolate <-> 10-formyltetrahydrofolate(2-) + ADP + phosphate  (intracellular)
   Genes: MCR_0578 or MCR_0614 or MetaCyc_GHBK_1068_MONOMER

15. 10-Formyltetrahydrofolate amidohydrolase, EC 3.5.1.10
   H2O + 10-formyltetrahydrofolate(2-) <-> H(+) + formate + (6S)-5,6,7,8-tetrahydrofolate  (intracellular)

16. 5,6,7,8-tetrahydrofolate:NAD+ oxidoreductase, EC 1.5.1.3
   2 H(+) + 2 NADH(2-) + folate <-> (6S)-5,6,7,8-tetrahydrofolate + 2 NAD(+)  (intracellular)
   Genes: MCR_1490

17. 5,10-methylenetetrahydrofolate:NAD+ oxidoreductase, EC 1.5.1.15, 1.5.1.5
   (6R)-5,10-methylenetetrahydrofolate + NAD(+) <-> NADH(2-) + (6R)-5,10-methenyltetrahydrofolate  (intracellular)
   Genes: MCR_1044 or MetaCyc_GHBK_1068_MONOMER

18. 5-Formyltetrahydrofolate cyclo-ligase (ADP-forming), EC 6.3.3.2
   H(+) + ATP + 5-Formyltetrahydrofolate <-> H(+) + (6R)-5,10-methenyltetrahydrofolate + ADP + phosphate  (intracellular)
   Genes: MCR_1073

19. S-Aminomethyldihydrolipoylprotein:(6S)-tetrahydrofolate aminomethyltransferase (ammonia-forming), EC 2.1.2.10
   H2O + (6R)-5,10-methenyltetrahydrofolate <-> H(+) + 5-Formyltetrahydrofolate  (intracellular)
   Genes: MCR_1279

20. 5-methyltetrahydrofolate:NAD+ oxidoreductase, EC 1.5.1.20
   H(+) + NADH(2-) + (6R)-5,10-methylenetetrahydrofolate <-> 5-methyltetrahydrofolate(2-) + NAD(+)  (intracellular)

21. 5-Methyltetrahydrofolate:L-homocysteine S-methyltransferase, EC 2.1.1.13, 2.1.1.14
   L-methionine zwitterion + (6S)-5,6,7,8-tetrahydrofolate <-> homocysteine zwitterion + 5-methyltetrahydrofolate(2-)  (intracellular)
   Genes: MCR_1467

22. 5-methyltetrahydrofolate:ferredoxin oxidoreductase, EC 1.5.7.1
   2 H(+) + 2 reduced ferredoxin + (6R)-5,10-methylenetetrahydrofolate <-> 2 oxidized ferredoxin + 5-methyltetrahydrofolate(2-)  (intracellular)

23. Trimethylsulfonium:tetrahydrofolate N-methyltransferase, EC 2.1.1.19
   H(+) + 5-methyltetrahydrofolate(2-) + dimethyl sulfide <-> trimethylsulfonium + (6S)-5,6,7,8-tetrahydrofolate  (intracellular)

24. 5,6,7,8-tetrahydrofolate:NADP+ oxidoreductase, EC 1.5.1.3
   2 H(+) + 2 NADPH + folate <-> 2 NADP(+) + (6S)-5,6,7,8-tetrahydrofolate  (intracellular)
   Genes: MCR_1490

25. 5-Formiminotetrahydrofolate:L-glutamate N-formiminotransferase, EC 2.1.2.5, 4.3.1.4
   L-glutamate + 5-formimidoyltetrahydrofolate(2-) <-> N-formimidoyl-L-glutamate(1-) + (6S)-5,6,7,8-tetrahydrofolate  (intracellular)
   Genes: MCR_0397

26. 5,10-Methylenetetrahydrofolate:D-alanine 2-hydroxymethyltransferase, EC 2.1.2.7
   D-alanine zwitterion + (6R)-5,10-methylenetetrahydrofolate + H2O <-> 2-methylserine zwitterion + (6S)-5,6,7,8-tetrahydrofolate  (intracellular)
   Genes: MCR_1279 or MCR_1625

Subsystem: One carbon pool by folate